Oxidative phosphorylation in Homo sapiens
Subsystem of blankName (saracardoso/Metabolic_Models), a genome-scale metabolic model of Homo sapiens. It holds 10 reactions and 100 genes.

- H2O + PPi -> H+ + 2 Pi in the endoplasmic reticulum. MAR03975 (EC 3.6.1.1), encoded by LHPP or PPA2 or PRUNE1 or PPA1. PMID 10542310, 16300924. Rhea 24577, 24576; KEGG R00004; MetaNetX MNXR100808.
- H2O + PPi -> H+ + 2 Pi in the cytosol. MAR03977 (EC 3.6.1.1), encoded by LHPP or PPA2 or PRUNE1 or PPA1. PMID 10542310, 16300924. Rhea 24577, 24576; KEGG R00004; MetaNetX MNXR100808.
- H2O + PPi -> H+ + 2 Pi in the peroxisome. MAR03979 (EC 3.6.1.1), encoded by LHPP or PPA2 or PRUNE1 or PPA1. PMID 10542310, 16300924. Rhea 24577, 24576; KEGG R00004; MetaNetX MNXR100808.
- FADH2 + ubiquinone <-> FAD + ubiquinol in the mitochondria. MAR06911 (EC 1.5.5.1), encoded by ETFB or ETFA or SDHC or ETFDH.
- H2O + PPi -> H+ + 2 Pi in the mitochondria. MAR06912 (EC 3.6.1.1), encoded by LHPP or PPA2 or PRUNE1 or PPA1. PMID 10542310, 16300924. Rhea 24577, 24576; KEGG R00004; MetaNetX MNXR100808.
- ADP [mitochondria] + Pi [mitochondria] + 3 H+ [inner mitochondria] -> ATP [mitochondria] + 2 H+ [mitochondria] + H2O [mitochondria]. MAR06916 (EC 3.6.1.3, 3.6.1.5, 3.6.3.1, 3.6.3.10, 3.6.3.14, 3.6.3.8, 3.6.3.9, 3.6.4.3, 3.6.4.4, 3.6.4.6, 3.6.4.12, 3.6.4.13), encoded by ATP5F1D and ATP5F1B and ATP5PB and ATP5F1E and ATP5MC2 and ATP5F1A and ATP5MC3 and ATP5PF and ATP5MJ and ATP5MC1 and ATP5F1C and ATP5MG and ATP5PD and ATP5ME and ATP5MK and MT-ATP6 and MT-ATP8 and ATP5MF and ATP5PO. PMID 2687158. KEGG R00086; MetaNetX MNXR96131, MNXR96136.
- 5 H+ [mitochondria] + NADH [mitochondria] + ubiquinone [mitochondria] -> NAD+ [mitochondria] + ubiquinol [mitochondria] + 4 H+ [inner mitochondria]. MAR06921 (EC 1.6.5.3), encoded by NDUFAB1 and NDUFS1 and NDUFB4 and NDUFB2 and NDUFB7 and NDUFC1 and NDUFS8 and NDUFS7 and NDUFB3 and NDUFA8 and NDUFA1 and NDUFA5 and NDUFA10 and NDUFA2 and NDUFB5 and NDUFA9 and NDUFB10 and NDUFS6 and NDUFB11 and NDUFB9 and NDUFC2 and NDUFS2 and NDUFV3 and NDUFS4 and NDUFB6 and NDUFB8 and NDUFV1 and NDUFS5 and NDUFA3 and NDUFA11 and NDUFV2 and NDUFB1 and NDUFA12 and NDUFA6 and NDUFA13 and COXFA4 and MT-ND6 and MT-ND2 and MT-ND5 and MT-ND3 and MT-ND4 and MT-ND1 and MT-ND4L and NDUFS3. PMID 8443209. KEGG R02163; MetaNetX MNXR101870.
- 4 ferrocytochrome C [mitochondria] + 8 H+ [mitochondria] + O2 [mitochondria] -> 4 ferricytochrome C [mitochondria] + 2 H2O [mitochondria] + 4 H+ [inner mitochondria]. MAR06914 (EC 1.9.3.1), encoded by COX6A1 and COX7A2 and COX6B1 and COX7C and COX4I2 and COX4I1 and COX7B and COX5B and COX6A2 and COX6B2 and COX7A1 and COX6C and COX7B2 and COX8A and COX5A and COX8C and MT-CO2 and MT-CO1 and MT-CO3. PMID 3030416. KEGG R00081; MetaNetX MNXR106380.
- 2 ferricytochrome C [mitochondria] + 2 H+ [mitochondria] + ubiquinol [mitochondria] -> 2 ferrocytochrome C [mitochondria] + ubiquinone [mitochondria] + 4 H+ [inner mitochondria]. MAR06918 (EC 1.10.2.2), encoded by UQCRC1 and UQCR11 and UQCRC2 and UQCRB and UQCRQ and UQCRFS1 and UQCRH and CYC1 and UQCR10 and MT-CYB. PMID 459885. KEGG R02161; MetaNetX MNXR107339.
- 4 ferrocytochrome C [mitochondria] + 7.92 H+ [mitochondria] + O2 [mitochondria] -> 4 ferricytochrome C [mitochondria] + 1.96 H2O [mitochondria] + 0.02 O2- [mitochondria] + 4 H+ [inner mitochondria]. CYOOm3i, encoded by COX6A1 and COX7A2 and COX6B1 and COX7C and COX4I2 and COX4I1 and COX7B and COX5B and COX6A2 and COX6B2 and COX7A1 and COX6C and COX7B2 and COX8A and COX5A and COX8C and MT-CO2 and MT-CO1 and MT-CO3.

Genes: LHPP, PPA2, PRUNE1, PPA1, ETFB, ETFA, SDHC, ETFDH, COX6A1, COX7A2, COX6B1, COX7C, COX4I2, COX4I1, COX7B, COX5B, COX6A2, COX6B2, COX7A1, COX6C, COX7B2, COX8A, COX5A, COX8C, MT-CO2, MT-CO1, MT-CO3, ATP5F1D, ATP5F1B, ATP5PB, ATP5F1E, ATP5MC2, ATP5F1A, ATP5MC3, ATP5PF, ATP5MJ, ATP5MC1, ATP5F1C, ATP5MG, ATP5PD, ATP5ME, ATP5MK, MT-ATP6, MT-ATP8, ATP5MF, ATP5PO, UQCRC1, UQCR11, UQCRC2, UQCRB, UQCRQ, UQCRFS1, UQCRH, CYC1, UQCR10, MT-CYB, NDUFAB1, NDUFS1, NDUFB4, NDUFB2, NDUFB7, NDUFC1, NDUFS8, NDUFS7, NDUFB3, NDUFA8, NDUFA1, NDUFA5, NDUFA10, NDUFA2, NDUFB5, NDUFA9, NDUFB10, NDUFS6, NDUFB11, NDUFB9, NDUFC2, NDUFS2, NDUFV3, NDUFS4, NDUFB6, NDUFB8, NDUFV1, NDUFS5, NDUFA3, NDUFA11, NDUFV2, NDUFB1, NDUFA12, NDUFA6, NDUFA13, COXFA4, MT-ND6, MT-ND2, MT-ND5, MT-ND3, MT-ND4, MT-ND1, MT-ND4L, NDUFS3